# Biosynthesis of secondary metabolites - Citrobacter sp. FDAARGOS_156 (part 1 of 3)
KEGG pathway cif01110
Organism: Citrobacter sp. FDAARGOS_156 (Prokaryotes > Bacteria > Enterobacteria > Citrobacter)
The steps and any description are KEGG's general ones. This genome's genes are matched to them by orthology.
Class: Pathway map

Heme biosynthesis, plants and bacteria, glutamate => heme (module M00121, complete in this genome)
1. L-Glutamate <=> L-Glutamyl-tRNA(Glu). tRNA(Glu) + L-Glutamate + ATP <=> L-Glutamyl-tRNA(Glu) + Diphosphate + AMP (R05578, EC 6.1.1.17). Catalysed by glutamyl-tRNA synthetase: AL515_16295.
2. L-Glutamyl-tRNA(Glu) <=> (S)-4-Amino-5-oxopentanoate. L-Glutamyl-tRNA(Glu) + NADPH + H+ <=> (S)-4-Amino-5-oxopentanoate + tRNA(Glu) + NADP+ (R04109, EC 1.2.1.70). Catalysed by glutamyl-tRNA reductase: AL515_13460.
3. (S)-4-Amino-5-oxopentanoate <=> 5-Aminolevulinate. 5-Aminolevulinate <=> (S)-4-Amino-5-oxopentanoate (R02272, EC 5.4.3.8). Catalysed by glutamate-1-semialdehyde 2,1-aminomutase: hemL (AL515_05525).
4. 5-Aminolevulinate <=> Porphobilinogen. 2 5-Aminolevulinate <=> Porphobilinogen + 2 H2O (R00036, EC 4.2.1.24). Catalysed by porphobilinogen synthase: AL515_06535.
5. Porphobilinogen <=> Hydroxymethylbilane. 4 Porphobilinogen + H2O <=> Hydroxymethylbilane + 4 Ammonia (R00084, EC 2.5.1.61). Catalysed by hydroxymethylbilane synthase: AL515_01690.
6. Hydroxymethylbilane <=> Uroporphyrinogen III. Hydroxymethylbilane <=> Uroporphyrinogen III + H2O (R03165, EC 4.2.1.75). Catalysed by uroporphyrinogen-III synthase: AL515_01685.
7. Uroporphyrinogen III <=> Coproporphyrinogen III. Uroporphyrinogen III <=> Coproporphyrinogen III + 4 CO2 (R03197, EC 4.1.1.37). Catalysed by uroporphyrinogen decarboxylase: AL515_02635.
8. Coproporphyrinogen III <=> Protoporphyrinogen IX. Coproporphyrinogen III + Oxygen <=> Protoporphyrinogen IX + 2 CO2 + 2 H2O (R03220, EC 1.3.3.3). Catalysed by coproporphyrinogen III oxidase: AL515_16710. Alternatively: Coproporphyrinogen III + 2 S-Adenosyl-L-methionine <=> Protoporphyrinogen IX + 2 CO2 + 2 L-Methionine + 2 5'-Deoxyadenosine (R06895, EC 1.3.98.3). Catalysed by oxygen-independent coproporphyrinogen III oxidase: hemN (AL515_01975).
9. Protoporphyrinogen IX <=> Protoporphyrin. Protoporphyrinogen IX + 3 Quinone <=> Protoporphyrin + 3 Hydroquinone (R09489, EC 1.3.5.3). Catalysed by menaquinone-dependent protoporphyrinogen oxidase: AL515_01900.
10. Protoporphyrin <=> Heme. Protoporphyrin + Fe2+ <=> Heme + 2 H+ (R00310, EC 4.98.1.1). Catalysed by protoporphyrin/coproporphyrin ferrochelatase: AL515_07110.

Valine/isoleucine biosynthesis, pyruvate => valine / 2-oxobutanoate => isoleucine (module M00019, complete in this genome)
1. Pyruvate <=> (S)-2-Acetolactate. (S)-2-Acetolactate + CO2 <=> 2 Pyruvate (R00226, EC 2.2.1.6). Catalysed by acetolactate synthase I/II/III large subunit: AL515_01150, AL515_01525, AL515_05190; acetolactate synthase I/III small subunit: ilvN (AL515_01145), AL515_05195; acetolactate synthase II small subunit: AL515_01530.
2. (S)-2-Acetolactate <=> 3-Hydroxy-3-methyl-2-oxobutanoic acid (R05071, EC 1.1.1.86). Catalysed by ketol-acid reductoisomerase: AL515_01555.
3. 3-Hydroxy-3-methyl-2-oxobutanoic acid <=> (R)-2,3-Dihydroxy-3-methylbutanoate. (R)-2,3-Dihydroxy-3-methylbutanoate + NADP+ <=> 3-Hydroxy-3-methyl-2-oxobutanoic acid + NADPH + H+ (R04440, EC 1.1.1.86). Catalysed by ketol-acid reductoisomerase: AL515_01555.
  Alternative to steps 2-3: (S)-2-Acetolactate => (R)-2,3-Dihydroxy-3-methylbutanoate. (R)-2,3-Dihydroxy-3-methylbutanoate + NADP+ <=> (S)-2-Acetolactate + NADPH + H+ (R04439, EC 1.1.1.86). Catalysed by ketol-acid reductoisomerase: AL515_01555.
4. (R)-2,3-Dihydroxy-3-methylbutanoate <=> 3-Methyl-2-oxobutanoic acid. (R)-2,3-Dihydroxy-3-methylbutanoate <=> 3-Methyl-2-oxobutanoic acid + H2O (R04441, EC 4.2.1.9). Catalysed by dihydroxy-acid dehydratase: AL515_01540.
5. 3-Methyl-2-oxobutanoic acid <=> L-Valine. L-Valine + 2-Oxoglutarate <=> 3-Methyl-2-oxobutanoic acid + L-Glutamate (R01214, EC 2.6.1.42). Catalysed by branched-chain amino acid aminotransferase: AL515_01535.
6. New starting compound: 2-Oxobutanoate <=> (S)-2-Aceto-2-hydroxybutanoate. Pyruvate + 2-Oxobutanoate <=> (S)-2-Aceto-2-hydroxybutanoate + CO2 (R08648, EC 2.2.1.6). Catalysed by acetolactate synthase I/II/III large subunit: AL515_01150, AL515_01525, AL515_05190; acetolactate synthase I/III small subunit: ilvN, AL515_05195; acetolactate synthase II small subunit: AL515_01530.
7. (S)-2-Aceto-2-hydroxybutanoate <=> (R)-3-Hydroxy-3-methyl-2-oxopentanoate (R05069, EC 1.1.1.86). Catalysed by ketol-acid reductoisomerase: AL515_01555.
8. (R)-3-Hydroxy-3-methyl-2-oxopentanoate <=> (R)-2,3-Dihydroxy-3-methylpentanoate. (R)-2,3-Dihydroxy-3-methylpentanoate + NADP+ <=> (R)-3-Hydroxy-3-methyl-2-oxopentanoate + NADPH + H+ (R05068, EC 1.1.1.86). Catalysed by ketol-acid reductoisomerase: AL515_01555.
9. (R)-2,3-Dihydroxy-3-methylpentanoate <=> (S)-3-Methyl-2-oxopentanoic acid. (R)-2,3-Dihydroxy-3-methylpentanoate <=> (S)-3-Methyl-2-oxopentanoic acid + H2O (R05070, EC 4.2.1.9). Catalysed by dihydroxy-acid dehydratase: AL515_01540.
10. (S)-3-Methyl-2-oxopentanoic acid <=> L-Isoleucine. L-Isoleucine + 2-Oxoglutarate <=> (S)-3-Methyl-2-oxopentanoic acid + L-Glutamate (R02199, EC 2.6.1.42). Catalysed by branched-chain amino acid aminotransferase: AL515_01535.

Histidine biosynthesis, PRPP => histidine (module M00026, complete in this genome)
1. 5-Phospho-alpha-D-ribose 1-diphosphate <=> 1-(5-Phospho-D-ribosyl)-ATP. 1-(5-Phospho-D-ribosyl)-ATP + Diphosphate <=> ATP + 5-Phospho-alpha-D-ribose 1-diphosphate (R01071, EC 2.4.2.17). Catalysed by ATP phosphoribosyltransferase: AL515_09890.
2. 1-(5-Phospho-D-ribosyl)-ATP <=> Phosphoribosyl-AMP. 1-(5-Phospho-D-ribosyl)-ATP + H2O <=> Phosphoribosyl-AMP + Diphosphate (R04035, EC 3.6.1.31). Catalysed by phosphoribosyl-AMP cyclohydrolase / phosphoribosyl-ATP pyrophosphohydrolase: AL515_09855.
3. Phosphoribosyl-AMP <=> 5-(5-Phospho-D-ribosylaminoformimino)-1-(5-phosphoribosyl)-imidazole-4-carboxamide. Phosphoribosyl-AMP + H2O <=> 5-(5-Phospho-D-ribosylaminoformimino)-1-(5-phosphoribosyl)-imidazole-4-carboxamide (R04037, EC 3.5.4.19). Catalysed by phosphoribosyl-AMP cyclohydrolase / phosphoribosyl-ATP pyrophosphohydrolase: AL515_09855.
4. 5-(5-Phospho-D-ribosylaminoformimino)-1-(5-phosphoribosyl)-imidazole-4-carboxamide <=> N-(5'-Phospho-D-1'-ribulosylformimino)-5-amino-1-(5''-phospho-D-ribosyl)-4-imidazolecarboxamide (R04640, EC 5.3.1.16). Catalysed by phosphoribosylformimino-5-aminoimidazole carboxamide ribotide isomerase: hisA (AL515_09865).
5. N-(5'-Phospho-D-1'-ribulosylformimino)-5-amino-1-(5''-phospho-D-ribosyl)-4-imidazolecarboxamide <=> D-erythro-1-(Imidazol-4-yl)glycerol 3-phosphate. N-(5'-Phospho-D-1'-ribulosylformimino)-5-amino-1-(5''-phospho-D-ribosyl)-4-imidazolecarboxamide + L-Glutamine <=> D-erythro-1-(Imidazol-4-yl)glycerol 3-phosphate + 1-(5'-Phosphoribosyl)-5-amino-4-imidazolecarboxamide + L-Glutamate (R04558, EC 4.3.2.10). Catalysed by imidazole glycerol-phosphate synthase subunit HisF: hisF (AL515_09860); imidazole glycerol-phosphate synthase subunit HisH: hisH (AL515_09870).
6. D-erythro-1-(Imidazol-4-yl)glycerol 3-phosphate <=> 3-(Imidazol-4-yl)-2-oxopropyl phosphate. D-erythro-1-(Imidazol-4-yl)glycerol 3-phosphate <=> 3-(Imidazol-4-yl)-2-oxopropyl phosphate + H2O (R03457, EC 4.2.1.19). Catalysed by imidazoleglycerol-phosphate dehydratase / histidinol-phosphatase: AL515_09875.
7. 3-(Imidazol-4-yl)-2-oxopropyl phosphate <=> L-Histidinol phosphate. L-Histidinol phosphate + 2-Oxoglutarate <=> 3-(Imidazol-4-yl)-2-oxopropyl phosphate + L-Glutamate (R03243, EC 2.6.1.9). Catalysed by histidinol-phosphate aminotransferase: AL515_09880.
8. L-Histidinol phosphate <=> L-Histidinol. L-Histidinol phosphate + H2O <=> L-Histidinol + Orthophosphate (R03013, EC 3.1.3.15). Catalysed by imidazoleglycerol-phosphate dehydratase / histidinol-phosphatase: AL515_09875.
9. L-Histidinol <=> L-Histidinal. L-Histidinol + NAD+ <=> L-Histidinal + NADH + H+ (R03012, EC 1.1.1.23). Catalysed by histidinol dehydrogenase: hisD (AL515_09885).
10. L-Histidinal <=> L-Histidine. L-Histidinal + H2O + NAD+ <=> L-Histidine + NADH + H+ (R01163, EC 1.1.1.23). Catalysed by histidinol dehydrogenase: hisD.

Riboflavin biosynthesis, plants and bacteria, GTP => riboflavin/FMN/FAD (module M00125, complete in this genome)
1. GTP <=> 2,5-Diamino-6-(5-phospho-D-ribosylamino)pyrimidin-4(3H)-one. GTP + 4 H2O <=> Formate + 2,5-Diamino-6-(5-phospho-D-ribosylamino)pyrimidin-4(3H)-one + 2 Orthophosphate (R00425, EC 3.5.4.25). Catalysed by GTP cyclohydrolase II: ribA (AL515_13120).
2. 2,5-Diamino-6-(5-phospho-D-ribosylamino)pyrimidin-4(3H)-one <=> 5-Amino-6-(5'-phosphoribosylamino)uracil. 2,5-Diamino-6-(5-phospho-D-ribosylamino)pyrimidin-4(3H)-one + H2O <=> 5-Amino-6-(5'-phosphoribosylamino)uracil + Ammonia (R03459, EC 3.5.4.26). Catalysed by diaminohydroxyphosphoribosylaminopyrimidine deaminase / 5-amino-6-(5-phosphoribosylamino)uracil reductase: AL515_06765.
3. 5-Amino-6-(5'-phosphoribosylamino)uracil <=> 5-Amino-6-(5'-phospho-D-ribitylamino)uracil. 5-Amino-6-(5'-phospho-D-ribitylamino)uracil + NADP+ <=> 5-Amino-6-(5'-phosphoribosylamino)uracil + NADPH + H+ (R03458, EC 1.1.1.193). Catalysed by diaminohydroxyphosphoribosylaminopyrimidine deaminase / 5-amino-6-(5-phosphoribosylamino)uracil reductase: AL515_06765.
4. 5-Amino-6-(5'-phospho-D-ribitylamino)uracil <=> 5-Amino-6-(1-D-ribitylamino)uracil. 5-Amino-6-(5'-phospho-D-ribitylamino)uracil + H2O <=> 5-Amino-6-(1-D-ribitylamino)uracil + Orthophosphate (R07280, EC 3.1.3.104). Catalysed by FMN hydrolase / 5-amino-6-(5-phospho-D-ribitylamino)uracil phosphatase: AL515_08825; FMN hydrolase / 5-amino-6-(5-phospho-D-ribitylamino)uracil phosphatase: AL515_01725.
5. New starting compound: D-Ribulose 5-phosphate <=> L-3,4-Dihydroxybutan-2-one 4-phosphate. D-Ribulose 5-phosphate <=> L-3,4-Dihydroxybutan-2-one 4-phosphate + Formate (R07281, EC 4.1.99.12). Catalysed by 3,4-dihydroxy 2-butanone 4-phosphate synthase: ribB (AL515_19820).
6. 5-Amino-6-(1-D-ribitylamino)uracil + L-3,4-Dihydroxybutan-2-one 4-phosphate <=> 6,7-Dimethyl-8-(D-ribityl)lumazine. 5-Amino-6-(1-D-ribitylamino)uracil + L-3,4-Dihydroxybutan-2-one 4-phosphate <=> 6,7-Dimethyl-8-(D-ribityl)lumazine + 2 H2O + Orthophosphate (R04457, EC 2.5.1.78). Catalysed by 6,7-dimethyl-8-ribityllumazine synthase: AL515_06770.
7. 6,7-Dimethyl-8-(D-ribityl)lumazine <=> Riboflavin. 2 6,7-Dimethyl-8-(D-ribityl)lumazine <=> Riboflavin + 5-Amino-6-(1-D-ribitylamino)uracil (R00066, EC 2.5.1.9). Catalysed by riboflavin synthase: AL515_11475.
8. Riboflavin <=> FMN. ATP + Riboflavin <=> ADP + FMN (R00549, EC 2.7.1.26). Catalysed by riboflavin kinase / FMN adenylyltransferase: AL515_04930.
9. FMN <=> FAD. ATP + FMN <=> Diphosphate + FAD (R00161, EC 2.7.7.2). Catalysed by riboflavin kinase / FMN adenylyltransferase: AL515_04930.

Menaquinone biosynthesis, chorismate (+ polyprenyl-PP) => menaquinol (module M00116, complete in this genome)
1. Chorismate <=> Isochorismate (R01717, EC 5.4.4.2). Catalysed by isochorismate synthase: AL515_07620; menaquinone-specific isochorismate synthase: AL515_15800.
2. Isochorismate <=> 2-Succinyl-5-enolpyruvyl-6-hydroxy-3-cyclohexene-1-carboxylate. Isochorismate + 2-Oxoglutarate <=> 2-Succinyl-5-enolpyruvyl-6-hydroxy-3-cyclohexene-1-carboxylate + CO2 (R08165, EC 2.2.1.9). Catalysed by 2-succinyl-5-enolpyruvyl-6-hydroxy-3-cyclohexene-1-carboxylate synthase: AL515_15795.
3. 2-Succinyl-5-enolpyruvyl-6-hydroxy-3-cyclohexene-1-carboxylate <=> (1R,6R)-6-Hydroxy-2-succinylcyclohexa-2,4-diene-1-carboxylate. 2-Succinyl-5-enolpyruvyl-6-hydroxy-3-cyclohexene-1-carboxylate <=> (1R,6R)-6-Hydroxy-2-succinylcyclohexa-2,4-diene-1-carboxylate + Pyruvate (R08166, EC 4.2.99.20). Catalysed by 2-succinyl-6-hydroxy-2,4-cyclohexadiene-1-carboxylate synthase: AL515_15790.
4. (1R,6R)-6-Hydroxy-2-succinylcyclohexa-2,4-diene-1-carboxylate <=> 2-Succinylbenzoate. 2-Succinylbenzoate + H2O <=> (1R,6R)-6-Hydroxy-2-succinylcyclohexa-2,4-diene-1-carboxylate (R04031, EC 4.2.1.113). Catalysed by o-succinylbenzoate synthase: AL515_15780.
5. 2-Succinylbenzoate <=> 2-Succinylbenzoyl-CoA. ATP + 2-Succinylbenzoate + CoA <=> AMP + Diphosphate + 2-Succinylbenzoyl-CoA (R04030, EC 6.2.1.26). Catalysed by o-succinylbenzoate---CoA ligase: AL515_15775.
6. 2-Succinylbenzoyl-CoA <=> 1,4-Dihydroxy-2-naphthoyl-CoA. 2-Succinylbenzoyl-CoA <=> 1,4-Dihydroxy-2-naphthoyl-CoA + H2O (R07263, EC 4.1.3.36). Catalysed by naphthoate synthase: AL515_15785.
7. 1,4-Dihydroxy-2-naphthoyl-CoA <=> 1,4-Dihydroxy-2-naphthoate. 1,4-Dihydroxy-2-naphthoyl-CoA + H2O <=> 1,4-Dihydroxy-2-naphthoate + CoA (R07262, EC 3.1.2.28). Catalysed by 1,4-dihydroxy-2-naphthoyl-CoA hydrolase: AL515_11035.
8. 1,4-Dihydroxy-2-naphthoate + all-trans-Polyprenyl diphosphate <=> Demethylmenaquinol. all-trans-Polyprenyl diphosphate + 1,4-Dihydroxy-2-naphthoate <=> Demethylmenaquinol + Diphosphate + CO2 (R10757, EC 2.5.1.74). Catalysed by 1,4-dihydroxy-2-naphthoate polyprenyltransferase: AL515_02300.
9. Demethylmenaquinol <=> Menaquinol. Demethylmenaquinol + S-Adenosyl-L-methionine <=> Menaquinol + S-Adenosyl-L-homocysteine (R09736, EC 2.1.1.163). Catalysed by demethylmenaquinone methyltransferase / 2-methoxy-6-polyprenyl-1,4-benzoquinol methylase: AL515_01815.

Ubiquinone biosynthesis, prokaryotes, chorismate (+ polyprenyl-PP) => ubiquinol (module M00117, complete in this genome)
1. Chorismate <=> 4-Hydroxybenzoate. 4-Hydroxybenzoate + Pyruvate <=> Chorismate (R01302, EC 4.1.3.40). Catalysed by chorismate lyase: AL515_02925.
2. 4-Hydroxybenzoate + all-trans-Polyprenyl diphosphate <=> 4-Hydroxy-3-polyprenylbenzoate. all-trans-Polyprenyl diphosphate + 4-Hydroxybenzoate <=> 4-Hydroxy-3-polyprenylbenzoate + Diphosphate (R05000, EC 2.5.1.39). Catalysed by 4-hydroxybenzoate polyprenyltransferase: ubiA (AL515_02930).
3. 4-Hydroxy-3-polyprenylbenzoate <=> 2-Polyprenylphenol. 2-Polyprenylphenol + CO2 <=> 4-Hydroxy-3-polyprenylbenzoate (R04985, EC 4.1.1.98). Catalysed by 4-hydroxy-3-polyprenylbenzoate decarboxylase: AL515_01855; flavin prenyltransferase: AL515_16000, AL515_18380.
4. 2-Polyprenylphenol <=> 2-Polyprenyl-6-hydroxyphenol. 2-Polyprenylphenol + NADPH + H+ + Oxygen <=> 2-Polyprenyl-6-hydroxyphenol + NADP+ + H2O (R08768, EC 1.14.13.240). Catalysed by 2-polyprenylphenol 6-hydroxylase: AL515_19070.
5. 2-Polyprenyl-6-hydroxyphenol <=> 2-Polyprenyl-6-methoxyphenol. 2-Polyprenyl-6-hydroxyphenol + S-Adenosyl-L-methionine <=> 2-Polyprenyl-6-methoxyphenol + S-Adenosyl-L-homocysteine (R08769, EC 2.1.1.222). Catalysed by 2-polyprenyl-6-hydroxyphenyl methylase / 3-demethylubiquinone-9 3-methyltransferase: AL515_15660.
6. 2-Polyprenyl-6-methoxyphenol <=> 2-Methoxy-6-all-trans-polyprenyl-1,4-benzoquinol. 2-Polyprenyl-6-methoxyphenol + Oxygen <=> 2-Methoxy-6-all-trans-polyprenyl-1,4-benzoquinol + H2O (R12658, EC 1.14.13.-). Catalysed by 2-octaprenyl-6-methoxyphenol hydroxylase: AL515_19075.
7. 2-Methoxy-6-all-trans-polyprenyl-1,4-benzoquinol <=> 5-Methoxy-2-methyl-3-(all-trans-polyprenyl)benzene-1,4-diol. S-Adenosyl-L-methionine + 2-Methoxy-6-all-trans-polyprenyl-1,4-benzoquinol <=> S-Adenosyl-L-homocysteine + 5-Methoxy-2-methyl-3-(all-trans-polyprenyl)benzene-1,4-diol (R09737, EC 2.1.1.201). Catalysed by demethylmenaquinone methyltransferase / 2-methoxy-6-polyprenyl-1,4-benzoquinol methylase: AL515_01815.
8. 5-Methoxy-2-methyl-3-(all-trans-polyprenyl)benzene-1,4-diol <=> 3-Demethylubiquinol. 5-Methoxy-2-methyl-3-(all-trans-polyprenyl)benzene-1,4-diol + Reduced acceptor + Oxygen <=> 3-Demethylubiquinol + Acceptor + H2O (R12067, EC 1.14.99.60). Catalysed by 3-demethoxyubiquinol 3-hydroxylase: AL515_07925.
9. 3-Demethylubiquinol <=> Ubiquinol. S-Adenosyl-L-methionine + 3-Demethylubiquinol <=> S-Adenosyl-L-homocysteine + Ubiquinol (R12657, EC 2.1.1.64). Catalysed by 2-polyprenyl-6-hydroxyphenyl methylase / 3-demethylubiquinone-9 3-methyltransferase: AL515_15660.

C5 isoprenoid biosynthesis, non-mevalonate pathway (module M00096, complete in this genome)
1. D-Glyceraldehyde 3-phosphate + Pyruvate <=> 1-Deoxy-D-xylulose 5-phosphate. Pyruvate + D-Glyceraldehyde 3-phosphate <=> 1-Deoxy-D-xylulose 5-phosphate + CO2 (R05636, EC 2.2.1.7). Catalysed by 1-deoxy-D-xylulose-5-phosphate synthase: AL515_06795.
2. 1-Deoxy-D-xylulose 5-phosphate <=> 2-C-Methyl-D-erythritol 4-phosphate. 2-C-Methyl-D-erythritol 4-phosphate + NADP+ <=> 1-Deoxy-D-xylulose 5-phosphate + NADPH + H+ (R05688, EC 1.1.1.267). Catalysed by 1-deoxy-D-xylulose-5-phosphate reductoisomerase: AL515_05610.
3. 2-C-Methyl-D-erythritol 4-phosphate <=> 4-(Cytidine 5'-diphospho)-2-C-methyl-D-erythritol. 2-C-Methyl-D-erythritol 4-phosphate + CTP <=> 4-(Cytidine 5'-diphospho)-2-C-methyl-D-erythritol + Diphosphate (R05633, EC 2.7.7.60). Catalysed by 2-C-methyl-D-erythritol 4-phosphate cytidylyltransferase: AL515_18420.
4. 4-(Cytidine 5'-diphospho)-2-C-methyl-D-erythritol <=> 2-Phospho-4-(cytidine 5'-diphospho)-2-C-methyl-D-erythritol. 4-(Cytidine 5'-diphospho)-2-C-methyl-D-erythritol + ATP <=> 2-Phospho-4-(cytidine 5'-diphospho)-2-C-methyl-D-erythritol + ADP (R05634, EC 2.7.1.148). Catalysed by 4-diphosphocytidyl-2-C-methyl-D-erythritol kinase: AL515_13470.
5. 2-Phospho-4-(cytidine 5'-diphospho)-2-C-methyl-D-erythritol <=> 2-C-Methyl-D-erythritol 2,4-cyclodiphosphate. 2-Phospho-4-(cytidine 5'-diphospho)-2-C-methyl-D-erythritol <=> 2-C-Methyl-D-erythritol 2,4-cyclodiphosphate + CMP (R05637, EC 4.6.1.12). Catalysed by 2-C-methyl-D-erythritol 2,4-cyclodiphosphate synthase: AL515_18415.
6. 2-C-Methyl-D-erythritol 2,4-cyclodiphosphate <=> 1-Hydroxy-2-methyl-2-butenyl 4-diphosphate. 2-C-Methyl-D-erythritol 2,4-cyclodiphosphate + 2 Reduced ferredoxin <=> 1-Hydroxy-2-methyl-2-butenyl 4-diphosphate + H2O + 2 Oxidized ferredoxin (R08689, EC 1.17.7.1). Catalysed by (E)-4-hydroxy-3-methylbut-2-enyl-diphosphate synthase: AL515_17030. Alternatively: 1-Hydroxy-2-methyl-2-butenyl 4-diphosphate + H2O + Oxidized flavodoxin <=> 2-C-Methyl-D-erythritol 2,4-cyclodiphosphate + Reduced flavodoxin (R10859, EC 1.17.7.3). Catalysed by (E)-4-hydroxy-3-methylbut-2-enyl-diphosphate synthase: AL515_17030.
7. 1-Hydroxy-2-methyl-2-butenyl 4-diphosphate <=> Isopentenyl diphosphate. 1-Hydroxy-2-methyl-2-butenyl 4-diphosphate + 2 Reduced ferredoxin + 2 H+ <=> Isopentenyl diphosphate + 2 Oxidized ferredoxin + H2O (R05884, EC 1.17.7.4). Catalysed by 4-hydroxy-3-methylbut-2-en-1-yl diphosphate reductase: AL515_04950.
8. Isopentenyl diphosphate <=> Dimethylallyl diphosphate (R01123, EC 5.3.3.2). Catalysed by isopentenyl-diphosphate Delta-isomerase: AL515_18980.

Siroheme biosynthesis, glutamyl-tRNA => siroheme (module M00846, complete in this genome)
1. L-Glutamyl-tRNA(Glu) <=> (S)-4-Amino-5-oxopentanoate. Reaction R04109 (AL515_13460), as in step 2 of module M00121.
2. (S)-4-Amino-5-oxopentanoate <=> 5-Aminolevulinate. Reaction R02272 (hemL), as in step 3 of module M00121.
3. 5-Aminolevulinate <=> Porphobilinogen. Reaction R00036 (AL515_06535), as in step 4 of module M00121.
4. Porphobilinogen <=> Hydroxymethylbilane. Reaction R00084 (AL515_01690), as in step 5 of module M00121.
5. Hydroxymethylbilane <=> Uroporphyrinogen III. Reaction R03165 (AL515_01685), as in step 6 of module M00121.
6. Uroporphyrinogen III <=> Precorrin 2. 2 S-Adenosyl-L-methionine + Uroporphyrinogen III <=> 2 S-Adenosyl-L-homocysteine + Precorrin 2 (R03194, EC 2.1.1.107). Catalysed by uroporphyrin-III C-methyltransferase / precorrin-2 dehydrogenase / sirohydrochlorin ferrochelatase: cobA (AL515_21595); uroporphyrin-III C-methyltransferase: cobA (AL515_08210); uroporphyrin-III C-methyltransferase: AL515_01680.
7. Precorrin 2 <=> Sirohydrochlorin. Precorrin 2 + NAD+ <=> Sirohydrochlorin + NADH + H+ (R03947, EC 1.3.1.76). Catalysed by uroporphyrin-III C-methyltransferase / precorrin-2 dehydrogenase / sirohydrochlorin ferrochelatase: cobA.
8. Sirohydrochlorin <=> Siroheme. Siroheme + 2 H+ <=> Fe2+ + Sirohydrochlorin (R02864, EC 4.99.1.4). Catalysed by uroporphyrin-III C-methyltransferase / precorrin-2 dehydrogenase / sirohydrochlorin ferrochelatase: cobA.

Ubiquinone biosynthesis, O2-independent, prokaryotes, chorismate (+ polyprenyl-PP) => ubiquinol (module M00989, complete in this genome)
1. Chorismate <=> 4-Hydroxybenzoate. Reaction R01302 (AL515_02925), as in step 1 of module M00117.
2. 4-Hydroxybenzoate + all-trans-Polyprenyl diphosphate <=> 4-Hydroxy-3-polyprenylbenzoate. Reaction R05000 (ubiA), as in step 2 of module M00117.
3. 4-Hydroxy-3-polyprenylbenzoate <=> 2-Polyprenylphenol. Reaction R04985 (AL515_01855, AL515_16000, AL515_18380), as in step 3 of module M00117.
4. 2-Polyprenylphenol <=> 2-Polyprenyl-6-hydroxyphenol. 2-Polyprenylphenol + Prephenate + Acceptor <=> 2-Polyprenyl-6-hydroxyphenol + Phenylpyruvate + CO2 + Reduced acceptor (R13439, EC 1.97.1.15). Catalysed by 2-(all-trans-polyprenyl)phenol 6-hydroxylase (prephenate) UbiU: AL515_20615; 2-(all-trans-polyprenyl)phenol 6-hydroxylase (prephenate) UbiV: AL515_20620.
5. 2-Polyprenyl-6-hydroxyphenol <=> 2-Polyprenyl-6-methoxyphenol. Reaction R08769 (AL515_15660), as in step 5 of module M00117.
6. 2-Polyprenyl-6-methoxyphenol <=> 2-Methoxy-6-all-trans-polyprenyl-1,4-benzoquinol. 2-Polyprenyl-6-methoxyphenol + Prephenate + Acceptor <=> 2-Methoxy-6-all-trans-polyprenyl-1,4-benzoquinol + Phenylpyruvate + CO2 + Reduced acceptor (R13440, EC 1.97.1.15). Catalysed by 2-(all-trans-polyprenyl)phenol 6-hydroxylase (prephenate) UbiU: AL515_20615; 2-(all-trans-polyprenyl)phenol 6-hydroxylase (prephenate) UbiV: AL515_20620.
7. 2-Methoxy-6-all-trans-polyprenyl-1,4-benzoquinol <=> 5-Methoxy-2-methyl-3-(all-trans-polyprenyl)benzene-1,4-diol. Reaction R09737 (AL515_01815), as in step 7 of module M00117.
8. 5-Methoxy-2-methyl-3-(all-trans-polyprenyl)benzene-1,4-diol <=> 3-Demethylubiquinol. 5-Methoxy-2-methyl-3-(all-trans-polyprenyl)benzene-1,4-diol + Prephenate + Acceptor <=> 3-Demethylubiquinol + Phenylpyruvate + CO2 + Reduced acceptor (R13441, EC 1.97.1.15). Catalysed by 2-(all-trans-polyprenyl)phenol 6-hydroxylase (prephenate) UbiU: AL515_20615; 2-(all-trans-polyprenyl)phenol 6-hydroxylase (prephenate) UbiV: AL515_20620.
9. 3-Demethylubiquinol <=> Ubiquinol. Reaction R12657 (AL515_15660), as in step 9 of module M00117.

Shikimate pathway, phosphoenolpyruvate + erythrose-4P => chorismate (module M00022, complete in this genome)
1. Phosphoenolpyruvate + D-Erythrose 4-phosphate <=> 2-Dehydro-3-deoxy-D-arabino-heptonate 7-phosphate. Phosphoenolpyruvate + D-Erythrose 4-phosphate + H2O <=> 2-Dehydro-3-deoxy-D-arabino-heptonate 7-phosphate + Orthophosphate (R01826, EC 2.5.1.54). Catalysed by 3-deoxy-7-phosphoheptulonate synthase: AL515_08375, AL515_10940, AL515_17485.
2. 2-Dehydro-3-deoxy-D-arabino-heptonate 7-phosphate <=> 3-Dehydroquinate. 2-Dehydro-3-deoxy-D-arabino-heptonate 7-phosphate <=> 3-Dehydroquinate + Orthophosphate (R03083, EC 4.2.3.4). Catalysed by 3-dehydroquinate synthase: AL515_21625.
3. 3-Dehydroquinate <=> 3-Dehydroshikimate. 3-Dehydroquinate <=> 3-Dehydroshikimate + H2O (R03084, EC 4.2.1.10). Catalysed by 3-dehydroquinate dehydratase I: AL515_10995.
4. 3-Dehydroshikimate <=> Shikimate. Shikimate + NADP+ <=> 3-Dehydroshikimate + NADPH + H+ (R02413, EC 1.1.1.25, 1.1.1.282). Catalysed by shikimate dehydrogenase: AL515_02775, AL515_21230; quinate/shikimate dehydrogenase: AL515_11000.
5. Shikimate <=> Shikimate 3-phosphate. ATP + Shikimate <=> ADP + Shikimate 3-phosphate (R02412, EC 2.7.1.71). Catalysed by shikimate kinase: AL515_06615, AL515_21630.
6. Shikimate 3-phosphate <=> 5-O-(1-Carboxyvinyl)-3-phosphoshikimate. Phosphoenolpyruvate + Shikimate 3-phosphate <=> Orthophosphate + 5-O-(1-Carboxyvinyl)-3-phosphoshikimate (R03460, EC 2.5.1.19). Catalysed by 3-phosphoshikimate 1-carboxyvinyltransferase: aroA (AL515_09040).
7. 5-O-(1-Carboxyvinyl)-3-phosphoshikimate <=> Chorismate. 5-O-(1-Carboxyvinyl)-3-phosphoshikimate <=> Chorismate + Orthophosphate (R01714, EC 4.2.3.5). Catalysed by chorismate synthase: AL515_16110.

Tryptophan biosynthesis, chorismate => tryptophan (module M00023, complete in this genome)
1. Chorismate <=> Anthranilate. Chorismate + Ammonia <=> Anthranilate + Pyruvate + H2O (R00985, EC 4.1.3.27). Catalysed by anthranilate synthase component I: AL515_13175; anthranilate synthase/phosphoribosyltransferase: AL515_13180. Alternatively: Chorismate + L-Glutamine <=> Anthranilate + Pyruvate + L-Glutamate (R00986, EC 4.1.3.27). Catalysed by anthranilate synthase component I: AL515_13175; anthranilate synthase/phosphoribosyltransferase: AL515_13180.
2. Anthranilate <=> N-(5-Phospho-D-ribosyl)anthranilate. N-(5-Phospho-D-ribosyl)anthranilate + Diphosphate <=> Anthranilate + 5-Phospho-alpha-D-ribose 1-diphosphate (R01073, EC 2.4.2.18). Catalysed by anthranilate synthase/phosphoribosyltransferase: AL515_13180.
3. N-(5-Phospho-D-ribosyl)anthranilate <=> 1-(2-Carboxyphenylamino)-1-deoxy-D-ribulose 5-phosphate (R03509, EC 5.3.1.24). Catalysed by indole-3-glycerol phosphate synthase / phosphoribosylanthranilate isomerase: AL515_13185.
4. 1-(2-Carboxyphenylamino)-1-deoxy-D-ribulose 5-phosphate <=> Indoleglycerol phosphate. 1-(2-Carboxyphenylamino)-1-deoxy-D-ribulose 5-phosphate <=> Indoleglycerol phosphate + CO2 + H2O (R03508, EC 4.1.1.48). Catalysed by indole-3-glycerol phosphate synthase / phosphoribosylanthranilate isomerase: AL515_13185.
5. Indoleglycerol phosphate <=> L-Tryptophan. L-Serine + Indoleglycerol phosphate <=> L-Tryptophan + D-Glyceraldehyde 3-phosphate + H2O (R02722, EC 4.2.1.20). Catalysed by tryptophan synthase alpha chain: AL515_13195; tryptophan synthase beta chain: trpB (AL515_13190).

Glyoxylate cycle (module M00012, complete in this genome)
1. Acetyl-CoA + Oxaloacetate <=> Citrate. Citrate + CoA <=> Acetyl-CoA + H2O + Oxaloacetate (R00351, EC 2.3.3.1, 2.3.3.5). Catalysed by citrate synthase: gltA (AL515_08160); 2-methylcitrate synthase: AL515_06360.
2. Citrate <=> cis-Aconitate. Citrate <=> cis-Aconitate + H2O (R01325, EC 4.2.1.3). Catalysed by aconitate hydratase: acnA (AL515_13125); aconitate hydratase 2 / 2-methylisocitrate dehydratase: acnB (AL515_05395).
3. cis-Aconitate <=> Isocitrate. Isocitrate <=> cis-Aconitate + H2O (R01900, EC 4.2.1.3). Catalysed by aconitate hydratase: acnA; aconitate hydratase 2 / 2-methylisocitrate dehydratase: acnB.
4. Isocitrate <=> Glyoxylate. Isocitrate <=> Succinate + Glyoxylate (R00479, EC 4.1.3.1). Catalysed by isocitrate/methylisocitrate lyase: AL515_02730.
5. Acetyl-CoA + Glyoxylate <=> (S)-Malate. (S)-Malate + CoA <=> Acetyl-CoA + H2O + Glyoxylate (R00472, EC 2.3.3.9). Catalysed by malate synthase: AL515_02725.
6. (S)-Malate <=> Oxaloacetate. (S)-Malate + NAD+ <=> Oxaloacetate + NADH + H+ (R00342, EC 1.1.1.37). Catalysed by malate dehydrogenase: AL515_20985.

Threonine biosynthesis, aspartate => homoserine => threonine (module M00018, complete in this genome)
1. L-Aspartate <=> 4-Phospho-L-aspartate. ATP + L-Aspartate <=> ADP + 4-Phospho-L-aspartate (R00480, EC 2.7.2.4). Catalysed by aspartate kinase: AL515_02850; bifunctional aspartokinase / homoserine dehydrogenase 1: AL515_04820; bifunctional aspartokinase / homoserine dehydrogenase 2: metL (AL515_02355).
2. 4-Phospho-L-aspartate <=> L-Aspartate 4-semialdehyde. L-Aspartate 4-semialdehyde + Orthophosphate + NADP+ <=> 4-Phospho-L-aspartate + NADPH + H+ (R02291, EC 1.2.1.11). Catalysed by aspartate-semialdehyde dehydrogenase: asd (AL515_21815).
3. L-Aspartate 4-semialdehyde <=> L-Homoserine. L-Homoserine + NAD+ <=> L-Aspartate 4-semialdehyde + NADH + H+ (R01773, EC 1.1.1.3). Catalysed by bifunctional aspartokinase / homoserine dehydrogenase 1: AL515_04820; bifunctional aspartokinase / homoserine dehydrogenase 2: metL. Alternatively: L-Homoserine + NADP+ <=> L-Aspartate 4-semialdehyde + NADPH + H+ (R01775, EC 1.1.1.3). Catalysed by bifunctional aspartokinase / homoserine dehydrogenase 1: AL515_04820; bifunctional aspartokinase / homoserine dehydrogenase 2: metL.
4. L-Homoserine <=> O-Phospho-L-homoserine. ATP + L-Homoserine <=> ADP + O-Phospho-L-homoserine (R01771, EC 2.7.1.39). Catalysed by homoserine kinase: AL515_04825.
